HOP92 (SysBioChalmers/EnzymeConstrained_humanModels): Fatty acid elongation (odd-chain)
Organism: Homo sapiens
12 reactions and 12 genes.

1. Very-Long-Chain 3-Oxoacyl Coenzyme A Synthase, EC 2.3.1.199
   H+ + heptadecanoyl-CoA + malonyl-CoA -> 3-oxononadecanoyl-CoA + CO2 + CoA  (cytosol)
   Genes: ELOVL5 or ELOVL1 or ELOVL4 or ELOVL7 or ELOVL6
   Evidence: PMID 10479480

2. Very-Long-Chain 3-Oxoacyl Coenzyme A Reductase, EC 1.1.1.330
   3-oxononadecanoyl-CoA + H+ + NADPH -> 3-hydroxynonadecanoyl-CoA + NADP+  (cytosol)
   Genes: HSD17B12
   Evidence: PMID 10479480

3. Very-Long-Chain (3R)-3-Hydroxyacyl Coenzyme A Dehydratase, EC 4.2.1.134
   3-hydroxynonadecanoyl-CoA -> (2E)-nonadecenoyl-CoA + H2O  (cytosol)
   Genes: HACD3 or HIGD2A or HACD1 or HACD4 or HACD2
   Evidence: PMID 10479480

4. Very-Long-Chain Enoyl Coenzyme A Reductase, EC 1.3.1.93
   (2E)-nonadecenoyl-CoA + H+ + NADPH -> NADP+ + nonadecanoyl-CoA  (cytosol)
   Genes: TECR
   Evidence: PMID 10479480

5. Very-Long-Chain 3-Oxoacyl Coenzyme A Synthase, EC 2.3.1.199
   H+ + malonyl-CoA + nonadecanoyl-CoA -> 3-oxoheneicosanoyl-CoA + CO2 + CoA  (cytosol)
   Genes: ELOVL5 or ELOVL1 or ELOVL4 or ELOVL7 or ELOVL6
   Evidence: PMID 10479480

6. Very-Long-Chain 3-Oxoacyl Coenzyme A Reductase, EC 1.1.1.330
   3-oxoheneicosanoyl-CoA + H+ + NADPH -> 3-hydroxyheneicosanoyl-CoA + NADP+  (cytosol)
   Genes: HSD17B12
   Evidence: PMID 10479480

7. Very-Long-Chain (3R)-3-Hydroxyacyl Coenzyme A Dehydratase, EC 4.2.1.134
   3-hydroxyheneicosanoyl-CoA -> (2E)-heneicosenoyl-CoA + H2O  (cytosol)
   Genes: HACD3 or HIGD2A or HACD1 or HACD4 or HACD2
   Evidence: PMID 10479480

8. Very-Long-Chain Enoyl Coenzyme A Reductase, EC 1.3.1.93
   (2E)-heneicosenoyl-CoA + H+ + NADPH -> heneicosanoyl-CoA + NADP+  (cytosol)
   Genes: TECR
   Evidence: PMID 10479480

9. Very-Long-Chain 3-Oxoacyl Coenzyme A Synthase, EC 2.3.1.199
   H+ + heneicosanoyl-CoA + malonyl-CoA -> 3-oxotricosanoyl-CoA + CO2 + CoA  (cytosol)
   Genes: ELOVL5 or ELOVL1 or ELOVL4 or ELOVL7 or ELOVL6
   Evidence: PMID 10479480

10. Very-Long-Chain 3-Oxoacyl Coenzyme A Reductase, EC 1.1.1.330
   3-oxotricosanoyl-CoA + H+ + NADPH -> 3-hydroxytricosanoyl-CoA + NADP+  (cytosol)
   Genes: HSD17B12
   Evidence: PMID 10479480

11. Very-Long-Chain (3R)-3-Hydroxyacyl Coenzyme A Dehydratase, EC 4.2.1.134
   3-hydroxytricosanoyl-CoA -> (2E)-tricosenoyl-CoA + H2O  (cytosol)
   Genes: HACD3 or HIGD2A or HACD1 or HACD4 or HACD2
   Evidence: PMID 10479480

12. Very-Long-Chain Enoyl Coenzyme A Reductase, EC 1.3.1.93
   (2E)-tricosenoyl-CoA + H+ + NADPH -> NADP+ + tricosanoyl-CoA  (cytosol)
   Genes: TECR
   Evidence: PMID 10479480

Genes: ELOVL5, ELOVL1, ELOVL4, ELOVL7, ELOVL6, HSD17B12, HACD3, HIGD2A, HACD1, HACD4, HACD2, TECR